One subsystem of Path2Models BMID000000142432, a genome-scale metabolic model of Mycobacterium intracellulare (strain ATCC 13950 / DSM 43223 / JCM 6384 / NCTC 13025 / 3600): 22 reactions and 25 genes.
The model assigns no subsystems; reactions are grouped by the KEGG pathway of their KEGG reaction, so a group may be only a fragment of its pathway. Arrows are two-way because the pipeline did not curate directions.

1. 10-Formyltetrahydrofolate:L-methionyl-tRNA N-formyltransferase, EC 2.1.2.9
   (6S)-5,6,7,8-tetrahydrofolate + N-formylmethionyl-tRNA(fMet) <=> 10-formyltetrahydrofolate(2-) + Met-tRNA(Met)  (intracellular)
   Genes: OCU_30970 or fmt
   KEGG R03940

2. L-Methionine:tRNAMet ligase (AMP-forming), EC 6.1.1.10
   H(+) + diphosphate(3-) + AMP + Met-tRNA(Met) <=> ATP + L-methionine zwitterion + tRNA(Met)  (intracellular)
   Genes: metG
   KEGG R03659

3. L-Cysteine:tRNA(Cys) ligase (AMP-forming), EC 6.1.1.16
   H(+) + ATP + L-cysteine zwitterion + tRNA(Cys) <=> diphosphate(3-) + AMP + L-cysteinyl-tRNA(Cys)  (intracellular)
   Genes: cysS
   KEGG R03650

4. L-glutamate:tRNA(Glu) ligase (AMP-forming), EC 6.1.1.17, 6.1.1.24
   ATP + L-glutamate + tRNA(Glu) <=> diphosphate(3-) + AMP + L-glutamyl-tRNA(Glu)  (intracellular)
   Genes: gltX
   KEGG R05578

5. Glu-tRNA(Gln):L-glutamine amido-ligase(ADP-forming), EC 6.3.5.7
   H2O + ATP + L-glutamine zwitterion + L-glutamyl-tRNA(Glu) <=> 2 H(+) + ADP + L-glutamate + Gln-tRNA(Gln) + phosphate  (intracellular)
   Genes: gatB or gatA or gatC
   KEGG R03905

6. Asp-tRNA(Asn):L-glutamine amido-ligase (ADP-forming), EC 6.3.5.6
   H2O + ATP + L-glutamine zwitterion + L-aspartyl-tRNA(Asn) <=> 2 H(+) + ADP + L-glutamate + Asn-tRNA(Asn) + phosphate  (intracellular)
   Genes: gatB or gatA or gatC
   KEGG R04212

7. L-Isoleucine:tRNA(Ile) ligase (AMP-forming), EC 6.1.1.5
   H(+) + diphosphate(3-) + AMP + L-isoleucyl-tRNA(Ile) <=> L-isoleucine zwitterion + ATP + tRNA(Ile)  (intracellular)
   Genes: ileS
   KEGG R03656

8. L-Histidine:tRNA(His) ligase (AMP-forming), EC 6.1.1.21
   H(+) + diphosphate(3-) + AMP + L-histidyl-tRNA(His) <=> L-histidine zwitterion + ATP + tRNA(His)  (intracellular)
   Genes: hisS
   KEGG R03655

9. L-Phenylalanine:tRNA(Ala) ligase (AMP-forming), EC 6.1.1.20
   H(+) + diphosphate(3-) + AMP + L-phenylalanyl-tRNA(Phe) <=> ATP + tRNA(Phe) + L-phenylalanine  (intracellular)
   Genes: pheT or pheS
   KEGG R03660

10. L-Arginine:tRNA(Arg) ligase (AMP-forming), EC 6.1.1.19
   2 H(+) + diphosphate(3-) + AMP + Arg-tRNA(Arg) <=> ATP + L-argininium(1+) + tRNA(Arg)  (intracellular)
   Genes: argS
   KEGG R03646

11. glycine:tRNA(Gly) ligase (AMP-forming), EC 6.1.1.14
   H(+) + diphosphate(3-) + AMP + glycyl-tRNA(Gly) <=> glycine + ATP + tRNA(Gly)  (intracellular)
   Genes: OCU_RS34905
   KEGG R03654

12. L-Aspartate:tRNA(Asp) ligase (AMP-forming), EC 6.1.1.12, 6.1.1.23
   ATP + L-aspartate(1-) + tRNA(Asp) <=> diphosphate(3-) + AMP + L-aspartyl-tRNA(Asn)  (intracellular)
   Genes: aspS
   KEGG R05577

13. L-Serine:tRNA(Ser) ligase (AMP-forming), EC 6.1.1.11
   H(+) + diphosphate(3-) + AMP + L-seryl-tRNA(Ser) <=> ATP + L-serine + tRNA(Ser)  (intracellular)
   Genes: serS
   KEGG R03662

14. L-serine:tRNASec ligase (AMP-forming), EC 6.1.1.11
   H(+) + ATP + L-serine + tRNA(Sec) <=> diphosphate(3-) + AMP + L-seryl-tRNA(Sec)  (intracellular)
   Genes: serS
   KEGG R08218

15. L-Valine:tRNAVal ligase (AMP-forming), EC 6.1.1.9
   H(+) + diphosphate(3-) + AMP + L-valyl-tRNA(Val) <=> L-valine zwitterion + ATP + tRNA(Val)  (intracellular)
   Genes: OCU_RS33835
   KEGG R03665

16. L-Alanine:tRNA(Ala) ligase (AMP-forming), EC 6.1.1.7
   H(+) + diphosphate(3-) + AMP + Ala-tRNA(Ala) <=> ATP + L-alanine zwitterion + tRNA(Ala)  (intracellular)
   Genes: alaS
   KEGG R03038

17. L-Lysine:tRNALys ligase (AMP-forming), EC 6.1.1.6
   H(+) + ATP + L-lysinium(1+) + MNXM95609 <=> diphosphate(3-) + AMP + L-lysyl-tRNA(Lys)  (intracellular)
   Genes: lysS or lysX
   KEGG R03658

18. L-Leucine:tRNA(Leu) ligase (AMP-forming), EC 6.1.1.4
   H(+) + diphosphate(3-) + AMP + Leu-tRNA(Leu) <=> L-leucine zwitterion + ATP + tRNA(Leu)  (intracellular)
   Genes: leuS
   KEGG R03657

19. L-Threonine:tRNA(Thr) ligase (AMP-forming), EC 6.1.1.3
   H(+) + diphosphate(3-) + AMP + L-threonyl-tRNA(Thr) <=> L-threonine zwitterion + ATP + tRNA(Thr)  (intracellular)
   Genes: thrS
   KEGG R03663

20. L-Tryptophan -tRNA(Trp) ligase (AMP-forming), EC 6.1.1.2
   H(+) + diphosphate(3-) + AMP + L-tryptophyl-tRNA(Trp) <=> ATP + tRNA(Trp) + L-tryptophan zwitterion  (intracellular)
   Genes: trpS
   KEGG R03664

21. L-Tyrosine:tRNA(Tyr) ligase (AMP-forming), EC 6.1.1.1
   H(+) + diphosphate(3-) + AMP + L-tyrosyl-tRNA(Tyr) <=> ATP + L-tyrosine zwitterion + tRNA(Tyr)  (intracellular)
   Genes: tyrS
   KEGG R02918

22. L-proline:tRNA(Pro) ligase (AMP-forming), EC 6.1.1.15
   H(+) + diphosphate(3-) + AMP + L-prolyl-tRNA(Pro) <=> L-proline + ATP + tRNA(Pro)  (intracellular)
   Genes: OCU_RS42130
   KEGG R03661

Subsystem: Aminoacyl-tRNA biosynthesis